Nicotinate and nicotinamide metabolism in an organism or community that the file does not name
Subsystem of bin14.mdl (vicru93/Community-scale-metabolic-modelling-in-AD), a genome-scale metabolic model of an organism or community that the file does not name. It holds 8 reactions and 10 genes.
The model file names no subsystems; reactions are grouped by the subsystem or pathway that their identifiers have in BiGG, VMH, KEGG or MetaCyc, so a group may be only a fragment of its pathway.

- H2O + Nicotinamide ribonucleotide -> Phosphate + N-Ribosylnicotinamide in the cytosol. Nicotinamide ribonucleotide phosphohydrolase (EC 3.1.3.5), encoded by Caproiciproducens_faecalis.CDS.3096 and Caproiciproducens_faecalis.CDS.3096_mRNA. Rhea 30816, 30818; KEGG R02323; MetaNetX MNXR101970.
- Phosphate + N-Ribosylnicotinamide <-> H+ + Nicotinamide + Ribose 1-phosphate in the cytosol. N-Ribosylnicotinamide:orthophosphate ribosyltransferase (EC 2.4.2.1), encoded by Caproiciproducens_faecalis.CDS.649 and Caproiciproducens_faecalis.CDS.649_mRNA. KEGG R02294; MetaNetX MNXR103048.
- Phosphate + Nicotinate D-ribonucleoside <-> H+ + Niacin + Ribose 1-phosphate in the cytosol. Nicotinate D-ribonucleoside:orthophosphate ribosyltransferase (EC 2.4.2.1), encoded by Caproiciproducens_faecalis.CDS.649 and Caproiciproducens_faecalis.CDS.649_mRNA. KEGG R02295; MetaNetX MNXR102011.
- H2O + ATP + PRPP + Niacin -> ADP + Phosphate + PPi + H+ + Nicotinate ribonucleotide in the cytosol. nicotinic acid mononucleotide pyrophosphorylase (EC 2.4.2.11, 6.3.4.21), encoded by Caproiciproducens_faecalis.CDS.2294_mRNA and Caproiciproducens_faecalis.CDS.2294. Rhea 13395, 36164; KEGG R01724.
- H2O + Nicotinate ribonucleotide -> Phosphate + Nicotinate D-ribonucleoside in the cytosol. Nicotinate D-ribonucleotide phosphohydrolase (EC 3.1.3.5), encoded by Caproiciproducens_faecalis.CDS.3096 and Caproiciproducens_faecalis.CDS.3096_mRNA. Rhea 30938; KEGG R03346; MetaNetX MNXR102027.
- PPi + Nicotinate ribonucleotide <-> PRPP + Niacin in the cytosol. Nicotinate D-ribonucleotide:diphosphate phosphoribosyltransferase (EC 2.4.2.11), encoded by Caproiciproducens_faecalis.CDS.2294_mRNA and Caproiciproducens_faecalis.CDS.2294. Rhea 13396, 36166; KEGG R01724; MetaNetX MNXR101909, MNXR101910.
- H+ + PRPP + Quinolinate -> CO2 + PPi + Nicotinate ribonucleotide in the cytosol. Nicotinate-nucleotide:pyrophosphate phosphoribosyltransferase (carboxylating) (EC 2.4.2.19), encoded by Caproiciproducens_faecalis.CDS.1830_mRNA and Caproiciproducens_faecalis.CDS.1830. Rhea 12736, 12735; KEGG R03348; MetaNetX MNXR101980.
- ATP + NAD <-> NADP + ADP + H+ in the cytosol. ATP:NAD+ 2'-phosphotransferase (EC 2.7.1.23), encoded by Caproiciproducens_faecalis.CDS.700_mRNA and Caproiciproducens_faecalis.CDS.700. Rhea 18630, 18632; KEGG R00104; MetaNetX MNXR101882.

Genes: Caproiciproducens_faecalis.CDS.3096, Caproiciproducens_faecalis.CDS.3096_mRNA, Caproiciproducens_faecalis.CDS.1830_mRNA, Caproiciproducens_faecalis.CDS.1830, Caproiciproducens_faecalis.CDS.649, Caproiciproducens_faecalis.CDS.649_mRNA, Caproiciproducens_faecalis.CDS.2294_mRNA, Caproiciproducens_faecalis.CDS.2294, Caproiciproducens_faecalis.CDS.700_mRNA, Caproiciproducens_faecalis.CDS.700